Cardiolipin Biosynthesis CL(i-15:0/i-15:0/20:0/20:0) (PW539427)

Organism: Mus musculus
Category: Metabolic
Propagated by homology from PW451065

Summary:
Cardiolipin (CL) is an important component of the inner mitochondrial membrane where it constitutes about 20% of the total lipid composition. It is essential for the optimal function of numerous enzymes that are involved in mitochondrial energy metabolism (Wikipedia). Cardiolipin biosynthesis occurs mainly in the mitochondria, but there also exists an alternative synthesis route for CDP-diacylglycerol that takes place in the endoplasmic reticulum. This second route may supplement this pathway. All membrane-localized enzymes are coloured dark green in the image. First, dihydroxyacetone phosphate (or glycerone phosphate) from glycolysis is used by the cytosolic enzyme glycerol-3-phosphate dehydrogenase [NAD(+)] to synthesize sn-glycerol 3-phosphate. Second, the mitochondrial outer membrane enzyme glycerol-3-phosphate acyltransferase esterifies an acyl-group to the sn-1 position of sn-glycerol 3-phosphate to form 1-acyl-sn-glycerol 3-phosphate (lysophosphatidic acid or LPA). Third, the enzyme 1-acyl-sn-glycerol-3-phosphate acyltransferase converts LPA into phosphatidic acid (PA or 1,2-diacyl-sn-glycerol 3-phosphate) by esterifying an acyl-group to the sn-2 position of the glycerol backbone. PA is then transferred to the inner mitochondrial membrane to continue cardiolipin synthesis. Fourth, magnesium-dependent phosphatidate cytidylyltransferase catalyzes the conversion of PA into CDP-diacylglycerol. Fifth, CDP-diacylglycerol--glycerol-3-phosphate 3-phosphatidyltransferase synthesizes phosphatidylglycerophosphate (PGP). Sixth, phosphatidylglycerophosphatase and protein-tyrosine phosphatase dephosphorylates PGP to form phosphatidylglycerol (PG). Last, cardiolipin synthase catalyzes the synthesis of cardiolipin by transferring a phosphatidyl group from a second CDP-diacylglycerol to PG. It requires a divalent metal cation cofactor.

Proteins:
Glycerol-3-phosphate dehydrogenase [NAD(+)], cytoplasmic (Gpd1, P13707); Glycerol-3-phosphate dehydrogenase [NAD(+)], cytoplasmic (Gpd1, Q5DTS5); 1-Acyl-sn-glycerol-3-phosphate acyltransferase epsilon (Agpat5, Q9D1E8); 1-acyl-sn-glycerol-3-phosphate acyltransferase epsilon (Agpat5, Q8CGN6); Phosphatidate cytidylyltransferase 2 (Cds2, Q99L43); Phosphatidate cytidylyltransferase 2 (Cds2, Q6NSU1); CDP-diacylglycerol--glycerol-3-phosphate 3-phosphatidyltransferase, mitochondrial (Pgs1, Q8BHF7); CDP-diacylglycerol--glycerol-3-phosphate 3-phosphatidyltransferase, mitochondrial (Pgs1, Q8R4R7); Phosphatidylglycerophosphatase and protein-tyrosine phosphatase 1 (Ptpmt1, Q66GT5); Phosphatidylglycerophosphatase and protein-tyrosine phosphatase 1 (Ptpmt1, Q9D622); Glycerol-3-phosphate acyltransferase; Cardiolipin synthase

Genes in the diagram:
Gpam, Crls1

Metabolites:
CDP-DG(20:0/20:0); CDP-DG(i-15:0/i-15:0); Coenzyme A; Cytidine monophosphate; Cytidine triphosphate; Dihydroxyacetone phosphate; Glycerol 3-phosphate; Hydrogen Ion; Isopentadecanoyl-CoA; LysoPA(i-15:0/0:0); NAD; NADH; PA(i-15:0/i-15:0); PG(16:0/16:0); Phosphate; Pyrophosphate; Water

Reactions among these elements:
1. Dihydroxyacetone phosphate + NADH => Glycerol 3-phosphate + NAD; enzyme: Glycerol-3-phosphate dehydrogenase [NAD(+)], cytoplasmic (Gpd1)
2. Isopentadecanoyl-CoA + Glycerol 3-phosphate => Coenzyme A + LysoPA(i-15:0/0:0); enzyme: Glycerol-3-phosphate acyltransferase